Lactobacillus casei DSM 20011 = JCM 1134 (Tjmoutinho/Lactobacillus): Thiamine metabolism
Organism: Lacticaseibacillus casei DSM 20011 = JCM 1134 = ATCC 393
7 reactions and 8 genes.
The model file names no subsystems; reactions are grouped by the subsystem or pathway that their identifiers have in BiGG, VMH, KEGG or MetaCyc, so a group may be only a fragment of its pathway.

- ATP + Thiamin <-> AMP + TPP + H+ in the cytosol. ATP:thiamine diphosphotransferase (EC 2.7.6.2), encoded by 1423732_._4_._peg_._919.
- ATP + H+ + Thiamine phosphate <-> ADP + TPP in the cytosol. ATP:thiamin-phosphate phosphotransferase (EC 2.7.4.16), encoded by 1423732_._4_._peg_._1295.
- H2O + Thiamin -> H+ + Toxopyrimidine + 4-Methyl-5--2-hydroxyethyl-thiazole in the cytosol. Thiamin hydrolase (EC 3.5.99.2), encoded by 1423732_._4_._peg_._1971 or 1423732_._4_._peg_._550.
- ATP + Toxopyrimidine <-> ADP + H+ + 4-Amino-5-phosphomethyl-2-methylpyrimidine in the cytosol. ATP:4-amino-5-hydroxymethyl-2-methylpyrimidine 5-phosphotransferase (EC 2.7.1.49), encoded by 1423732_._4_._peg_._1789 or 1423732_._4_._peg_._1975.
- ATP + H+ + 4-Amino-5-phosphomethyl-2-methylpyrimidine <-> ADP + 4-Amino-2-methyl-5-diphosphomethylpyrimidine in the cytosol. ATP:4-amino-2-methyl-5-phosphomethylpyrimidine phosphotransferase (EC 2.7.4.7), encoded by 1423732_._4_._peg_._1789 or 1423732_._4_._peg_._1975.
- 4-Methyl-5--2-phosphoethyl-thiazole + 4-Amino-2-methyl-5-diphosphomethylpyrimidine <-> PPi + Thiamine phosphate in the cytosol. 2-methyl-4-amino-5-hydroxymethylpyrimidine-diphosphate:4-methyl-5-(2-phosphoethyl)-thiazole 2-methyl-4-aminopyridine-5-methenyltransferase (EC 2.5.1.3), encoded by 1423732_._4_._peg_._1974.
- ATP + 4-Methyl-5--2-hydroxyethyl-thiazole <-> ADP + H+ + 4-Methyl-5--2-phosphoethyl-thiazole in the cytosol. ATP:4-methyl-5-(2-hydroxyethyl)-thiazole 2-phosphotransferase (EC 2.7.1.50), encoded by 1423732_._4_._peg_._1973.